One subsystem of EMBL GEMs Corynebacterium kroppenstedtii DSM 44385, a genome-scale metabolic model of Corynebacterium kroppenstedtii DSM 44385: 49 reactions and 35 genes.
The model file names no subsystems; reactions are grouped by the subsystem or pathway that their identifiers have in BiGG, VMH, KEGG or MetaCyc, so a group may be only a fragment of its pathway.

reaction | equation | compartment | EC | gene rule | PMID
S-Propane-1,2-diol facilitated transport | (S)-Propane-1,2-diol [extracellular space] ⇌ (S)-Propane-1,2-diol [cytosol] | several | - | - | -
N-Acetylneuraminate lyase | N-Acetylneuraminate → N-Acetyl-D-mannosamine + Pyruvate | cytosol | 4.1.3.3 | CKROP_RS09195 | -
N-acetyl-D-mannosamine kinase | N-Acetyl-D-mannosamine + ATP → N-Acetyl-D-mannosamine 6-phosphate + ADP + H+ | cytosol | 2.7.1.60 | CKROP_RS09180 | -
N-acetylmannosamine 6-phosphate epimerase | N-Acetyl-D-mannosamine 6-phosphate ⇌ N-Acetyl-D-glucosamine 6-phosphate | cytosol | 5.1.3.9 | CKROP_RS09175 | -
N-acetylglucosamine-6-phosphate deacetylase | N-Acetyl-D-glucosamine 6-phosphate + H2O → Acetate + D-Glucosamine 6-phosphate | cytosol | 3.5.1.25 | WP_081429498.1 | -
Glucosamine-6-phosphate deaminase | D-Glucosamine 6-phosphate + H2O → D-Fructose 6-phosphate + Ammonium | cytosol | 3.5.99.6 | nagB | -
D-fructose 6-phosphate phosphatase | D-Fructose 6-phosphate + H2O → D-Fructose + Phosphate | cytosol | - | CKROP_RS01095 or CKROP_RS06900 | -
Xylose isomerase | D-Glucose ⇌ D-Fructose | cytosol | 5.3.1.5 | - | -
Mannose-6-phosphate isomerase | D-Mannose 6-phosphate ⇌ D-Fructose 6-phosphate | cytosol | 5.3.1.8 | manA | -
Arginine deiminase | L-Arginine + H2O → L-Citrulline + Ammonium | cytosol | 3.5.3.6 | arcA | -
6-phospho-beta-glucosidase | H2O + 6pgg c → D-Glucose 6-phosphate + D-Glucose | cytosol | - | CKROP_RS09760 | -
Phosphoglucomutase | D-Glucose 1-phosphate ⇌ D-Glucose 6-phosphate | cytosol | 5.4.2.5 | pgm | -
Alpha,alpha-trehalose-phosphate synthase (UDP-forming) | D-Glucose 6-phosphate + UDPglucose → H+ + Alpha,alpha'-Trehalose 6-phosphate + UDP | cytosol | 2.4.1.15 | CKROP_RS01675 | -
Trehalose-phosphatase | H2O + Alpha,alpha'-Trehalose 6-phosphate → Phosphate + Trehalose | cytosol | 3.1.3.12 | otsB and WP_012732552.1 | -
Maltose trehalose isomerase | Trehalose ⇌ Maltose | cytosol | 5.4.99.16 | - | -
Amylomaltase (maltotriose) | Maltose + Maltotriose → D-Glucose + Maltotetraose | cytosol | 2.4.1.25 | malQ | -
Amylomaltase (maltotetraose) | Maltose + Maltotetraose → D-Glucose + Maltopentaose | cytosol | 2.4.1.25 | malQ | -
Amylomaltase (maltopentaose) | Maltose + Maltopentaose → D-Glucose + Maltohexaose | cytosol | 2.4.1.25 | malQ | -
Amylomaltase (maltohexaose) | Maltose + Maltohexaose → D-Glucose + Maltoheptaose | cytosol | 2.4.1.25 | malQ | -
Maltodextrin phosphorylase (maltopentaose) | Maltopentaose + Phosphate ⇌ D-Glucose 1-phosphate + Maltotetraose | cytosol | 2.4.1.1 | - | -
Maltodextrin glucosidase (maltotetraose) | H2O + Maltotetraose → D-Glucose + Maltotriose | cytosol | - | WP_012732321.1 | -
Maltodextrin glucosidase (maltotriose) | H2O + Maltotriose → D-Glucose + Maltose | cytosol | 3.2.1.20 | WP_012732321.1 | -
Alpha,alpha-trehalase | H2O + Trehalose → 2 D-Glucose | cytosol | 3.2.1.28 | - | -
Beta-fructofuranosidase | H2O + Sucrose 6-phosphate → D-Fructose + D-Glucose 6-phosphate | cytosol | 3.2.1.26 | CKROP_RS11500 | -
Fructose-1-phosphate kinase | ATP + D-Fructose 1-phosphate → ADP + D-Fructose 1,6-bisphosphate + H+ | cytosol | 2.7.1.56 | CKROP_RS05395 | -
Galactokinase | ATP + D-Galactose ⇌ ADP + Alpha-D-Galactose 1-phosphate + H+ | cytosol | 2.7.1.6 | galK | -
Gluconokinase | ATP + D-Gluconate → 6-Phospho-D-gluconate + ADP + H+ | cytosol | 2.7.1.12 | CKROP_RS00845 | -
Ketoinositol reductase | Myo-Inositol + Nicotinamide adenine dinucleotide phosphate ⇌ H+ + Nicotinamide adenine dinucleotide phosphate - reduced + 2-Inosose | cytosol | - | - | -
Lactaldehyde dehydrogenase | H2O + L-Lactaldehyde + Nicotinamide adenine dinucleotide → 2 H+ + L-Lactate + Nicotinamide adenine dinucleotide - reduced | cytosol | 1.2.1.22 | - | -
Phosphoglycolate phosphatase | 2-Phosphoglycolate + H2O → Glycolate + Phosphate | cytosol | 3.1.3.18 | WP_012731559.1 | -
Glycolate oxidase | Glycolate + Ubiquinone-8 → Glyoxylate + Ubiquinol-8 | cytosol | - | CKROP_RS05010 | -
Glycolate oxidase | Glycolate + Menaquinone 8 → Glyoxylate + Menaquinol 8 | cytosol | - | CKROP_RS05010 | -
Glycolate oxidase | 2-Demethylmenaquinone 8 + Glycolate → 2-Demethylmenaquinol 8 + Glyoxylate | cytosol | - | CKROP_RS05010 | -
Phosphomannomutase | D-Mannose 1-phosphate ⇌ D-Mannose 6-phosphate | cytosol | 5.4.2.8 | deoC or CKROP_RS07490 or glmM | -
Mannose 6-phosphate phosphatase | H2O + D-Mannose 6-phosphate → D-Mannose + Phosphate | cytosol | - | CKROP_RS01095 or CKROP_RS04170 or CKROP_RS06900 | -
Hexokinase (D-mannose:ATP) | ATP + D-Mannose → ADP + H+ + D-Mannose 6-phosphate | cytosol | 2.7.1.7 | - | -
Pyruvate synthase | 2-Oxobutanoate + Coenzyme A + Ferredoxin (oxidized form 4:2) ⇌ CO2 + H+ + Propanoyl-CoA + Ferredoxin (reduced form 4:2) | cytosol | - | - | -
Propanoyl-CoA: succinate CoA-transferase | Propanoyl-CoA + Succinate → Propionate (n-C3:0) + Succinyl-CoA | cytosol | 2.8.3.1 | scpC | -
Acetate-CoA ligase (ADP-forming) | ATP + Coenzyme A + Propionate (n-C3:0) → ADP + Phosphate + Propanoyl-CoA | cytosol | 6.2.1.13 | - | -
Phosphate acetyltransferase | Phosphate + Propanoyl-CoA → Coenzyme A + Propanoyl phosphate | cytosol | 2.3.1.8 | pta | -
Propionate kinase | ADP + Propanoyl phosphate ⇌ ATP + Propionate (n-C3:0) | cytosol | 2.7.2.15 | - | -
Methylmalonyl-CoA mutase | Succinyl-CoA → (R)-Methylmalonyl-CoA | cytosol | 5.4.99.2 | CKROP_RS09205 or (scpA and CKROP_RS04575) | -
Methylmalonyl-CoA epimerase | (R)-Methylmalonyl-CoA ⇌ (S)-Methylmalonyl-CoA | cytosol | 5.1.99.1 | mce | -
Sucrose hydrolyzing enzyme | H2O + Sucrose → D-Fructose + D-Glucose | cytosol | 3.2.1.48 | CKROP_RS11500 | -
UDPglucose 4-epimerase | UDPglucose ⇌ UDPgalactose | cytosol | 5.1.3.2 | galE | -
Glycerol-3-phosphatase | Glycerol 3-phosphate + H2O → Glycerol + Phosphate | cytosol | 3.1.3.21 | CKROP_RS01095 or CKROP_RS06900 | -
Glycerol kinase | ATP + Glycerol → ADP + Glycerol 3-phosphate + H+ | cytosol | 2.7.1.30 | glpK | -
Ribose 5-phosphate phosphatase | H2O + Alpha-D-Ribose 5-phosphate → Phosphate + D-Ribose | cytosol | - | CKROP_RS01095 or CKROP_RS06900 | -
Ribokinase | ATP + D-Ribose → ADP + H+ + Alpha-D-Ribose 5-phosphate | cytosol | 2.7.1.15 | CKROP_RS10895 | -

Subsystem: Alternate Carbon Metabolism